Organism: Escherichia coli 536
Category: Metabolite Pathway / Metabolic
Propagated by homology from PW000887

Description
The synthesis of amino sugars and nucleotide sugars starts with the phosphorylation of N-Acetylmuramic acid (MurNac) through its transport from the periplasmic space to the cytoplasm. Once in the cytoplasm, MurNac and water undergo a reversible reaction through a N-acetylmuramic acid 6-phosphate etherase, producing a D-lactic acid and N-Acetyl-D-Glucosamine 6-phosphate. This latter compound can also be introduced into the cytoplasm through a phosphorylating PTS permase in the inner membrane that allows for the transport of N-Acetyl-D-glucosamine from the periplasmic space. N-Acetyl-D-Glucosamine 6-phosphate can also be obtained from chitin dependent reactions. Chitin is hydrated through a bifunctional chitinase to produce chitobiose. This in turn gets hydrated by a beta-hexosaminidase to produce N-acetyl-D-glucosamine. The latter undergoes an atp dependent phosphorylation leading to the production of N-Acetyl-D-Glucosamine 6-phosphate. N-Acetyl-D-Glucosamine 6-phosphate is then be deacetylated in order to produce Glucosamine 6-phosphate through a N-acetylglucosamine-6-phosphate deacetylase. This compound can either be isomerized or deaminated into Beta-D-fructofuranose 6-phosphate through a glucosamine-fructose-6-phosphate aminotransferase and a glucosamine-6-phosphate deaminase respectively. Glucosamine 6-phosphate undergoes a reversible reaction to glucosamine 1 phosphate through a phosphoglucosamine mutase. This compound is then acetylated through a bifunctional protein glmU to produce a N-Acetyl glucosamine 1-phosphate. N-Acetyl glucosamine 1-phosphate enters the nucleotide sugar synthesis by reacting with UTP and hydrogen ion through a bifunctional protein glmU releasing pyrophosphate and a Uridine diphosphate-N-acetylglucosamine.This compound can either be isomerized into a UDP-N-acetyl-D-mannosamine or undergo a reaction with phosphoenolpyruvic acid through UDP-N-acetylglucosamine 1-carboxyvinyltransferase releasing a phosphate and a UDP-N-Acetyl-alpha-D-glucosamine-enolpyruvate. UDP-N-acetyl-D-mannosamine undergoes a NAD dependent dehydrogenation through a UDP-N-acetyl-D-mannosamine dehydrogenase, releasing NADH, a hydrogen ion and a UDP-N-Acetyl-alpha-D-mannosaminuronate, This compound is then used in the production of enterobacterial common antigens. UDP-N-Acetyl-alpha-D-glucosamine-enolpyruvate is reduced through a NADPH dependent UDP-N-acetylenolpyruvoylglucosamine reductase, releasing a NADP and a UDP-N-acetyl-alpha-D-muramate. This compound is involved in the D-glutamine and D-glutamate metabolism.

References
PMID 1530890, PMID 14702039

Pathway: Amino Sugar and Nucleotide Sugar Metabolism II (SMP0426794, PW465728)